Organism: Prevotella disiens JCM 6334 = ATCC 29426
Category: Metabolite Pathway / Metabolic
Propagated by homology from SMP0000993

Summary:
The pathway starts with a 3-phosphoglyceric acid interacting with an NAD driven D-3-phosphoglycerate dehydrogenase / α-ketoglutarate reductase resulting in an NADH, a hydrogen ion and a phosphohydroxypyruvic acid. This compound then interacts with an L-glutamic acid through a 3-phosphoserine aminotransferase / phosphohydroxythreonine aminotransferase resulting in a oxoglutaric acid and a DL-D-phosphoserine. The latter compound then interacts with a water molecule through a phosphoserine phosphatase resulting in a phosphate and an L-serine. The L-serine interacts with an acetyl-coa through a serine acetyltransferase resulting in a release of a Coenzyme A and a O-Acetylserine. The O-acetylserine then interacts with a hydrogen sulfide through a O-acetylserine sulfhydrylase A resulting in an acetic acid, a hydrogen ion and an L-cysteine

Pathway: Secondary Metabolites: Cysteine Biosynthesis from Serine (SMP0466922)